Primary bile acid biosynthesis in an organism or community that the file does not name
Subsystem of FNED7-bin-1 (celawson87/reverseEcology), a genome-scale metabolic model of an organism or community that the file does not name. It holds 6 reactions and 3 genes.
The model file names no subsystems; reactions are grouped by the subsystem or pathway that their identifiers have in BiGG, VMH, KEGG or MetaCyc, so a group may be only a fragment of its pathway.

1. chenodeoxycholoyltaurine amidohydrolase (rxn02796_c), EC 3.5.1.24, 3.5.1.74
   H2O + Taurochenodeoxycholate <=> Taurine + Chenodiol  (cytosol)
   Genes: FNED7-bin-1_CDS_1954 or FNED7-bin-1_CDS_2390

2. Taurocholate amidohydrolase (rxn02015_c), EC 3.5.1.24
   H2O + Taurocholate <=> Taurine + Cholate  (cytosol)
   Genes: FNED7-bin-1_CDS_2390 or FNED7-bin-1_CDS_1954

3. Glycocholate amidohydrolase (rxn04068_c), EC 3.5.1.24
   H2O + Glycocholate <=> Glycine + Cholate  (cytosol)
   Genes: FNED7-bin-1_CDS_1954 or FNED7-bin-1_CDS_2390

4. Glycochenodeoxycholate amidohydrolase (rxn02795_c), EC 3.5.1.24
   H2O + Glycochenodeoxycholate <=> Glycine + Chenodiol  (cytosol)
   Genes: FNED7-bin-1_CDS_1954 or FNED7-bin-1_CDS_2390

5. 3alpha 7alpha 12alpha 24 tetrahydroxy 5beta cholestanoyl CoA NAD oxidoreductase (rxn03289_c), EC 1.1.1.35
   NAD + 3alpha,7alpha,12alpha,24-Tetrahydroxy-5beta-cholestanoyl-CoA <=> NADH + H+ + 3alpha,7alpha,12alpha-Trihydroxy-5beta-24-oxocholestanoyl-CoA  (cytosol)
   Genes: FNED7-bin-1_CDS_2951

6. 3alpha 7alpha 24 trihydroxy 5beta cholestanoyl CoA NAD oxidoreductase (rxn03287_c), EC 1.1.1.35
   NAD + 3alpha,7alpha,24-Trihydroxy-5beta-cholestanoyl-CoA <=> NADH + H+ + 3alpha,7alpha-Dihydroxy-5beta-24-oxocholestanoyl-CoA  (cytosol)
   Genes: FNED7-bin-1_CDS_2951